ViNE (diCenzo-GC/ViNE_Reconstruction): mevalonate pathway I
Organism: an organism or community that the file does not name
40 reactions and 35 genes.

1. acetyl-CoA C-acetyltransferase (Leave_MNXR95194_C)
   2 Leave_ACETYL-COA[C] <=> Leave_CO-A[C] + Leave_ACETOACETYL-COA[C]  (C)
   Genes: Leave_MtrunA17Chr5g0448191 or Leave_MtrunA17Chr4g0076421

2. hydroxymethylglutaryl-CoA synthase (Leave_MNXR107257_C)
   Leave_WATER[C] + Leave_ACETYL-COA[C] + Leave_ACETOACETYL-COA[C] => Leave_PROTON[C] + Leave_CO-A[C] + Leave_3-HYDROXY-3-METHYL-GLUTARYL-COA[C]  (C)
   Genes: Leave_MtrunA17Chr5g0398151 or Leave_MtrunA17Chr6g0474311

3. hydroxymethylglutaryl-CoA reductase (NADPH) (Leave_MNXR107304_H)
   2 Leave_PROTON[H] + 2 Leave_NADPH[H] + Leave_3-HYDROXY-3-METHYL-GLUTARYL-COA[H] => 2 Leave_NADP[H] + Leave_MEVALONATE[H] + Leave_CO-A[H]  (H)
   Genes: Leave_MtrunA17Chr8g0370001 or Leave_MtrunA17Chr5g0407521 or Leave_MtrunA17Chr5g0440371 or Leave_MtrunA17Chr4g0072481

4. hydroxymethylglutaryl-CoA reductase (NADPH) (Leave_MNXR107304_R)
   2 Leave_NADPH[R] + 2 Leave_PROTON[R] + Leave_3-HYDROXY-3-METHYL-GLUTARYL-COA[R] => 2 Leave_NADP[R] + Leave_CO-A[R] + Leave_MEVALONATE[R]  (R)
   Genes: Leave_MtrunA17Chr8g0370001 or Leave_MtrunA17Chr5g0407521 or Leave_MtrunA17Chr4g0072481

5. hydroxymethylglutaryl-CoA reductase (NADPH) (Leave_MNXR107304_X)
   2 Leave_PROTON[X] + 2 Leave_NADPH[X] + Leave_3-HYDROXY-3-METHYL-GLUTARYL-COA[X] => 2 Leave_NADP[X] + Leave_CO-A[X] + Leave_MEVALONATE[X]  (compartment X)
   Genes: Leave_MtrunA17Chr8g0370001 or Leave_MtrunA17Chr5g0407521 or Leave_MtrunA17Chr5g0440371 or Leave_MtrunA17Chr4g0072481

6. acetyl-CoA C-acetyltransferase (Root_MNXR95194_C)
   2 Root_ACETYL-COA[C] <=> Root_CO-A[C] + Root_ACETOACETYL-COA[C]  (C)
   Genes: Root_MtrunA17Chr5g0448191 or Root_MtrunA17Chr4g0076421

7. hydroxymethylglutaryl-CoA synthase (Root_MNXR107257_C)
   Root_WATER[C] + Root_ACETYL-COA[C] + Root_ACETOACETYL-COA[C] => Root_PROTON[C] + Root_CO-A[C] + Root_3-HYDROXY-3-METHYL-GLUTARYL-COA[C]  (C)
   Genes: Root_MtrunA17Chr5g0398151 or Root_MtrunA17Chr6g0474311

8. hydroxymethylglutaryl-CoA reductase (NADPH) (Root_MNXR107304_H)
   2 Root_PROTON[H] + 2 Root_NADPH[H] + Root_3-HYDROXY-3-METHYL-GLUTARYL-COA[H] => 2 Root_NADP[H] + Root_MEVALONATE[H] + Root_CO-A[H]  (H)
   Genes: Root_MtrunA17Chr8g0370001 or Root_MtrunA17Chr5g0407521 or Root_MtrunA17Chr5g0440371 or Root_MtrunA17Chr4g0072481

9. hydroxymethylglutaryl-CoA reductase (NADPH) (Root_MNXR107304_R)
   2 Root_NADPH[R] + 2 Root_PROTON[R] + Root_3-HYDROXY-3-METHYL-GLUTARYL-COA[R] => 2 Root_NADP[R] + Root_CO-A[R] + Root_MEVALONATE[R]  (R)
   Genes: Root_MtrunA17Chr8g0370001 or Root_MtrunA17Chr5g0407521 or Root_MtrunA17Chr4g0072481

10. hydroxymethylglutaryl-CoA reductase (NADPH) (Root_MNXR107304_X)
   2 Root_PROTON[X] + 2 Root_NADPH[X] + Root_3-HYDROXY-3-METHYL-GLUTARYL-COA[X] => 2 Root_NADP[X] + Root_CO-A[X] + Root_MEVALONATE[X]  (compartment X)
   Genes: Root_MtrunA17Chr8g0370001 or Root_MtrunA17Chr5g0407521 or Root_MtrunA17Chr5g0440371 or Root_MtrunA17Chr4g0072481

11. acetyl-CoA C-acetyltransferase (NoduleI_MNXR95194_C)
   2 NoduleI_ACETYL-COA[C] <=> NoduleI_CO-A[C] + NoduleI_ACETOACETYL-COA[C]  (C)
   Genes: NoduleI_MtrunA17Chr4g0076421

12. hydroxymethylglutaryl-CoA synthase (NoduleI_MNXR107257_C)
   NoduleI_WATER[C] + NoduleI_ACETYL-COA[C] + NoduleI_ACETOACETYL-COA[C] => NoduleI_PROTON[C] + NoduleI_CO-A[C] + NoduleI_3-HYDROXY-3-METHYL-GLUTARYL-COA[C]  (C)
   Genes: NoduleI_MtrunA17Chr5g0398151

13. hydroxymethylglutaryl-CoA reductase (NADPH) (NoduleI_MNXR107304_C)
   2 NoduleI_PROTON[C] + 2 NoduleI_NADPH[C] + NoduleI_3-HYDROXY-3-METHYL-GLUTARYL-COA[C] => 2 NoduleI_NADP[C] + NoduleI_CO-A[C] + NoduleI_MEVALONATE[C]  (C)
   Genes: NoduleI_MtrunA17Chr8g0370001

14. mevalonate kinase (NoduleI_MNXR101495_C)
   NoduleI_ATP[C] + NoduleI_MEVALONATE[C] => NoduleI_PROTON[C] + NoduleI_ADP[C] + NoduleI_CPD-499[C]  (C)
   Genes: NoduleI_MtrunA17Chr7g0272971

15. phosphomevalonate kinase (NoduleI_MNXR103043_C)
   NoduleI_ATP[C] + NoduleI_CPD-499[C] => NoduleI_ADP[C] + NoduleI_CPD-641[C]  (C)

16. diphosphomevalonate decarboxylase (NoduleI_MNXR97776_C)
   NoduleI_ATP[C] + NoduleI_CPD-641[C] => NoduleI_Pi[C] + NoduleI_ADP[C] + NoduleI_CARBON-DIOXIDE[C] + NoduleI_DELTA3-ISOPENTENYL-PP[C]  (C)

17. hydroxymethylglutaryl-CoA reductase (NADPH) (NoduleI_MNXR107304_H)
   2 NoduleI_PROTON[H] + 2 NoduleI_NADPH[H] + NoduleI_3-HYDROXY-3-METHYL-GLUTARYL-COA[H] => NoduleI_CO-A[H] + 2 NoduleI_NADP[H] + NoduleI_MEVALONATE[H]  (H)
   Genes: NoduleI_MtrunA17Chr8g0370001 or NoduleI_MtrunA17Chr5g0440371

18. hydroxymethylglutaryl-CoA reductase (NADPH) (NoduleI_MNXR107304_R)
   2 NoduleI_PROTON[R] + 2 NoduleI_NADPH[R] + NoduleI_3-HYDROXY-3-METHYL-GLUTARYL-COA[R] => 2 NoduleI_NADP[R] + NoduleI_CO-A[R] + NoduleI_MEVALONATE[R]  (R)
   Genes: NoduleI_MtrunA17Chr8g0370001

19. hydroxymethylglutaryl-CoA reductase (NADPH) (NoduleI_MNXR107304_X)
   2 NoduleI_PROTON[X] + 2 NoduleI_NADPH[X] + NoduleI_3-HYDROXY-3-METHYL-GLUTARYL-COA[X] => NoduleI_CO-A[X] + 2 NoduleI_NADP[X] + NoduleI_MEVALONATE[X]  (compartment X)
   Genes: NoduleI_MtrunA17Chr8g0370001 or NoduleI_MtrunA17Chr5g0440371

20. acetyl-CoA C-acetyltransferase (NoduleIId_MNXR95194_C)
   2 NoduleIId_ACETYL-COA[C] <=> NoduleIId_CO-A[C] + NoduleIId_ACETOACETYL-COA[C]  (C)
   Genes: NoduleIId_MtrunA17Chr4g0076421

21. hydroxymethylglutaryl-CoA synthase (NoduleIId_MNXR107257_C)
   NoduleIId_WATER[C] + NoduleIId_ACETYL-COA[C] + NoduleIId_ACETOACETYL-COA[C] => NoduleIId_PROTON[C] + NoduleIId_CO-A[C] + NoduleIId_3-HYDROXY-3-METHYL-GLUTARYL-COA[C]  (C)
   Genes: NoduleIId_MtrunA17Chr5g0398151

22. hydroxymethylglutaryl-CoA reductase (NADPH) (NoduleIId_MNXR107304_H)
   2 NoduleIId_PROTON[H] + 2 NoduleIId_NADPH[H] + NoduleIId_3-HYDROXY-3-METHYL-GLUTARYL-COA[H] => NoduleIId_CO-A[H] + 2 NoduleIId_NADP[H] + NoduleIId_MEVALONATE[H]  (H)
   Genes: NoduleIId_MtrunA17Chr8g0370001 or NoduleIId_MtrunA17Chr5g0440371

23. hydroxymethylglutaryl-CoA reductase (NADPH) (NoduleIId_MNXR107304_R)
   2 NoduleIId_PROTON[R] + 2 NoduleIId_NADPH[R] + NoduleIId_3-HYDROXY-3-METHYL-GLUTARYL-COA[R] => 2 NoduleIId_NADP[R] + NoduleIId_CO-A[R] + NoduleIId_MEVALONATE[R]  (R)
   Genes: NoduleIId_MtrunA17Chr8g0370001

24. hydroxymethylglutaryl-CoA reductase (NADPH) (NoduleIId_MNXR107304_X)
   2 NoduleIId_PROTON[X] + 2 NoduleIId_NADPH[X] + NoduleIId_3-HYDROXY-3-METHYL-GLUTARYL-COA[X] => NoduleIId_CO-A[X] + 2 NoduleIId_NADP[X] + NoduleIId_MEVALONATE[X]  (compartment X)
   Genes: NoduleIId_MtrunA17Chr8g0370001 or NoduleIId_MtrunA17Chr5g0440371

25. acetyl-CoA C-acetyltransferase (NoduleIIp_MNXR95194_C)
   2 NoduleIIp_ACETYL-COA[C] <=> NoduleIIp_CO-A[C] + NoduleIIp_ACETOACETYL-COA[C]  (C)
   Genes: NoduleIIp_MtrunA17Chr4g0076421

26. hydroxymethylglutaryl-CoA synthase (NoduleIIp_MNXR107257_C)
   NoduleIIp_WATER[C] + NoduleIIp_ACETYL-COA[C] + NoduleIIp_ACETOACETYL-COA[C] => NoduleIIp_PROTON[C] + NoduleIIp_CO-A[C] + NoduleIIp_3-HYDROXY-3-METHYL-GLUTARYL-COA[C]  (C)
   Genes: NoduleIIp_MtrunA17Chr5g0398151

27. hydroxymethylglutaryl-CoA reductase (NADPH) (NoduleIIp_MNXR107304_C)
   2 NoduleIIp_PROTON[C] + 2 NoduleIIp_NADPH[C] + NoduleIIp_3-HYDROXY-3-METHYL-GLUTARYL-COA[C] => 2 NoduleIIp_NADP[C] + NoduleIIp_CO-A[C] + NoduleIIp_MEVALONATE[C]  (C)
   Genes: NoduleIIp_MtrunA17Chr8g0370001

28. mevalonate kinase (NoduleIIp_MNXR101495_C)
   NoduleIIp_ATP[C] + NoduleIIp_MEVALONATE[C] => NoduleIIp_PROTON[C] + NoduleIIp_ADP[C] + NoduleIIp_CPD-499[C]  (C)
   Genes: NoduleIIp_MtrunA17Chr7g0272971

29. phosphomevalonate kinase (NoduleIIp_MNXR103043_C)
   NoduleIIp_ATP[C] + NoduleIIp_CPD-499[C] => NoduleIIp_ADP[C] + NoduleIIp_CPD-641[C]  (C)

30. diphosphomevalonate decarboxylase (NoduleIIp_MNXR97776_C)
   NoduleIIp_ATP[C] + NoduleIIp_CPD-641[C] => NoduleIIp_Pi[C] + NoduleIIp_ADP[C] + NoduleIIp_CARBON-DIOXIDE[C] + NoduleIIp_DELTA3-ISOPENTENYL-PP[C]  (C)

31. hydroxymethylglutaryl-CoA reductase (NADPH) (NoduleIIp_MNXR107304_H)
   2 NoduleIIp_PROTON[H] + 2 NoduleIIp_NADPH[H] + NoduleIIp_3-HYDROXY-3-METHYL-GLUTARYL-COA[H] => NoduleIIp_CO-A[H] + 2 NoduleIIp_NADP[H] + NoduleIIp_MEVALONATE[H]  (H)
   Genes: NoduleIIp_MtrunA17Chr5g0440371

32. hydroxymethylglutaryl-CoA reductase (NADPH) (NoduleIIp_MNXR107304_X)
   2 NoduleIIp_PROTON[X] + 2 NoduleIIp_NADPH[X] + NoduleIIp_3-HYDROXY-3-METHYL-GLUTARYL-COA[X] => NoduleIIp_CO-A[X] + 2 NoduleIIp_NADP[X] + NoduleIIp_MEVALONATE[X]  (compartment X)
   Genes: NoduleIIp_MtrunA17Chr5g0440371

33. acetyl-CoA C-acetyltransferase (NoduleIZ_MNXR95194_C)
   2 NoduleIZ_ACETYL-COA[C] <=> NoduleIZ_CO-A[C] + NoduleIZ_ACETOACETYL-COA[C]  (C)
   Genes: NoduleIZ_MtrunA17Chr4g0076421

34. hydroxymethylglutaryl-CoA synthase (NoduleIZ_MNXR107257_C)
   NoduleIZ_WATER[C] + NoduleIZ_ACETYL-COA[C] + NoduleIZ_ACETOACETYL-COA[C] => NoduleIZ_PROTON[C] + NoduleIZ_CO-A[C] + NoduleIZ_3-HYDROXY-3-METHYL-GLUTARYL-COA[C]  (C)
   Genes: NoduleIZ_MtrunA17Chr5g0398151

35. hydroxymethylglutaryl-CoA reductase (NADPH) (NoduleIZ_MNXR107304_C)
   2 NoduleIZ_PROTON[C] + 2 NoduleIZ_NADPH[C] + NoduleIZ_3-HYDROXY-3-METHYL-GLUTARYL-COA[C] => 2 NoduleIZ_NADP[C] + NoduleIZ_CO-A[C] + NoduleIZ_MEVALONATE[C]  (C)
   Genes: NoduleIZ_MtrunA17Chr8g0370001

36. mevalonate kinase (NoduleIZ_MNXR101495_C)
   NoduleIZ_ATP[C] + NoduleIZ_MEVALONATE[C] => NoduleIZ_PROTON[C] + NoduleIZ_ADP[C] + NoduleIZ_CPD-499[C]  (C)
   Genes: NoduleIZ_MtrunA17Chr7g0272971

37. phosphomevalonate kinase (NoduleIZ_MNXR103043_C)
   NoduleIZ_ATP[C] + NoduleIZ_CPD-499[C] => NoduleIZ_ADP[C] + NoduleIZ_CPD-641[C]  (C)

38. diphosphomevalonate decarboxylase (NoduleIZ_MNXR97776_C)
   NoduleIZ_ATP[C] + NoduleIZ_CPD-641[C] => NoduleIZ_Pi[C] + NoduleIZ_ADP[C] + NoduleIZ_CARBON-DIOXIDE[C] + NoduleIZ_DELTA3-ISOPENTENYL-PP[C]  (C)

39. hydroxymethylglutaryl-CoA reductase (NADPH) (NoduleIII_MNXR107304_H)
   2 NoduleIII_PROTON[H] + 2 NoduleIII_NADPH[H] + NoduleIII_3-HYDROXY-3-METHYL-GLUTARYL-COA[H] => NoduleIII_CO-A[H] + 2 NoduleIII_NADP[H] + NoduleIII_MEVALONATE[H]  (H)
   Genes: NoduleIII_MtrunA17Chr5g0440371

40. hydroxymethylglutaryl-CoA reductase (NADPH) (NoduleIII_MNXR107304_X)
   2 NoduleIII_PROTON[X] + 2 NoduleIII_NADPH[X] + NoduleIII_3-HYDROXY-3-METHYL-GLUTARYL-COA[X] => NoduleIII_CO-A[X] + 2 NoduleIII_NADP[X] + NoduleIII_MEVALONATE[X]  (compartment X)
   Genes: NoduleIII_MtrunA17Chr5g0440371